tetrapyrrole biosynthesis I (from glutamate) in an organism or community that the file does not name
Subsystem of bin_007 (David-Lee86/min-com-choc), a genome-scale metabolic model of an organism or community that the file does not name. It holds 6 reactions and 8 genes.

1. (S)-4-Amino-5-oxopentanoate 4,5-aminomutase
   (S)-4-amino-5-oxopentanoate => 5-aminolevulinate  (cytosol)
   Genes: (bin_007_contig6_2558_3061_+) or (bin_007_contig6_2157_2543_+)

2. 5-Aminolevulinate hydro-lyase(adding 5-aminolevulinate and
   2 5-aminolevulinate => H+ + 2 H2O + porphobilinogen  (cytosol)
   Genes: bin_007_contig5_370390_371277_-

3. Porphobilinogen ammonia-lyase (polymerizing)
   4 porphobilinogen + H2O => preuroporphyrinogen + 4 ammonium  (cytosol)
   Genes: bin_007_contig5_502550_503548_+

4. Hydroxymethylbilane hydro-lyase(cyclizing)
   preuroporphyrinogen => uroporphyrinogen-III + H2O  (cytosol)
   Genes: (bin_007_contig5_168325_169050_-) or (bin_007_contig5_168110_168307_-)

5. Glutamate--tRNA ligase
   a tRNAglu + L-glutamate + ATP => an L-glutamyl-[tRNAGlu] + diphosphate + AMP  (cytosol)
   Genes: bin_007_contig27_32036_33439_-

6. GLUTRNAREDUCT-RXN
   an L-glutamyl-[tRNAGlu] + NADPH + H+ => (S)-4-amino-5-oxopentanoate + NADP+ + a tRNAglu  (cytosol)
   Genes: bin_007_contig9_11083_12351_+